Pathway: Metabolic pathways - Pseudocercospora fijiensis (part 1 of 10)
KEGG pathway pfj01100
Organism: Pseudocercospora fijiensis (Eukaryotes > Fungi > Ascomycetes > Dothideomycetes)
The steps and any description are KEGG's general ones. This genome's genes are matched to them by orthology.
Class: Pathway map

[Fatty acid biosynthesis, elongation (module M00083, complete in this genome)]
Step 1: Acetyl-[acyl-carrier protein] + Malonyl-[acyl-carrier protein] <=> Acetoacetyl-[acp]. Acetyl-[acyl-carrier protein] + Malonyl-[acyl-carrier protein] <=> Acetoacetyl-[acp] + CO2 + Acyl-carrier protein (R04355, EC 2.3.1.179, 2.3.1.86). Catalysed by fatty acid synthase subunit alpha, fungi type: MYCFIDRAFT_212667; 3-oxoacyl-[acyl-carrier-protein] synthase II: MYCFIDRAFT_152395.
Step 2: Acetoacetyl-[acp] <=> (3R)-3-Hydroxybutanoyl-[acyl-carrier protein]. (3R)-3-Hydroxybutanoyl-[acyl-carrier protein] + NADP+ <=> Acetoacetyl-[acp] + NADPH + H+ (R04533, EC 1.1.1.100, 2.3.1.86). Catalysed by 3-oxoacyl-[acyl-carrier protein] reductase: MYCFIDRAFT_101069, MYCFIDRAFT_134978, MYCFIDRAFT_209810, MYCFIDRAFT_210418, MYCFIDRAFT_43982; fatty acid synthase subunit alpha, fungi type: MYCFIDRAFT_212667.
Step 3: (3R)-3-Hydroxybutanoyl-[acyl-carrier protein] <=> But-2-enoyl-[acyl-carrier protein]. (3R)-3-Hydroxybutanoyl-[acyl-carrier protein] <=> But-2-enoyl-[acyl-carrier protein] + H2O (R04428, EC 2.3.1.86). Catalysed by fatty acid synthase subunit beta, fungi type: MYCFIDRAFT_53243.
Step 4: But-2-enoyl-[acyl-carrier protein] <=> Butyryl-[acp]. Butyryl-[acp] + NADP+ <=> But-2-enoyl-[acyl-carrier protein] + NADPH + H+ (R04430, EC 2.3.1.86, 1.3.1.-). Catalysed by fatty acid synthase subunit beta, fungi type: MYCFIDRAFT_53243; mitochondrial enoyl-[acyl-carrier protein] reductase / trans-2-enoyl-CoA reductase: MYCFIDRAFT_211068, MYCFIDRAFT_46226.
Step 5: Butyryl-[acp] + Malonyl-[acyl-carrier protein] <=> 3-Oxohexanoyl-[acp]. Butyryl-[acp] + Malonyl-[acyl-carrier protein] <=> 3-Oxohexanoyl-[acp] + CO2 + Acyl-carrier protein (R04952, EC 2.3.1.179, 2.3.1.86). Catalysed by fatty acid synthase subunit alpha, fungi type: MYCFIDRAFT_212667; 3-oxoacyl-[acyl-carrier-protein] synthase II: MYCFIDRAFT_152395.
Step 6: 3-Oxohexanoyl-[acp] <=> (3R)-3-Hydroxyhexanoyl-[acyl-carrier protein]. (3R)-3-Hydroxyhexanoyl-[acyl-carrier protein] + NADP+ <=> 3-Oxohexanoyl-[acp] + NADPH + H+ (R04953, EC 1.1.1.100, 2.3.1.86). Catalysed by 3-oxoacyl-[acyl-carrier protein] reductase: MYCFIDRAFT_101069, MYCFIDRAFT_134978, MYCFIDRAFT_209810, MYCFIDRAFT_210418, MYCFIDRAFT_43982; fatty acid synthase subunit alpha, fungi type: MYCFIDRAFT_212667.
Step 7: (3R)-3-Hydroxyhexanoyl-[acyl-carrier protein] <=> trans-Hex-2-enoyl-[acp]. (3R)-3-Hydroxyhexanoyl-[acyl-carrier protein] <=> trans-Hex-2-enoyl-[acp] + H2O (R04954, EC 2.3.1.86). Catalysed by fatty acid synthase subunit beta, fungi type: MYCFIDRAFT_53243.
Step 8: trans-Hex-2-enoyl-[acp] <=> Hexanoyl-[acp]. Hexanoyl-[acp] + NADP+ <=> trans-Hex-2-enoyl-[acp] + NADPH + H+ (R04956, EC 2.3.1.86, 1.3.1.-). Catalysed by fatty acid synthase subunit beta, fungi type: MYCFIDRAFT_53243; mitochondrial enoyl-[acyl-carrier protein] reductase / trans-2-enoyl-CoA reductase: MYCFIDRAFT_211068, MYCFIDRAFT_46226.
Step 9: Hexanoyl-[acp] + Malonyl-[acyl-carrier protein] <=> 3-Oxooctanoyl-[acp]. Hexanoyl-[acp] + Malonyl-[acyl-carrier protein] <=> 3-Oxooctanoyl-[acp] + CO2 + Acyl-carrier protein (R04957, EC 2.3.1.179, 2.3.1.86). Catalysed by fatty acid synthase subunit alpha, fungi type: MYCFIDRAFT_212667; 3-oxoacyl-[acyl-carrier-protein] synthase II: MYCFIDRAFT_152395.
Step 10: 3-Oxooctanoyl-[acp] <=> (3R)-3-Hydroxyoctanoyl-[acyl-carrier protein]. (3R)-3-Hydroxyoctanoyl-[acyl-carrier protein] + NADP+ <=> 3-Oxooctanoyl-[acp] + NADPH + H+ (R04536, EC 1.1.1.100, 2.3.1.86). Catalysed by 3-oxoacyl-[acyl-carrier protein] reductase: MYCFIDRAFT_101069, MYCFIDRAFT_134978, MYCFIDRAFT_209810, MYCFIDRAFT_210418, MYCFIDRAFT_43982; fatty acid synthase subunit alpha, fungi type: MYCFIDRAFT_212667.
Step 11: (3R)-3-Hydroxyoctanoyl-[acyl-carrier protein] <=> trans-Oct-2-enoyl-[acp]. (3R)-3-Hydroxyoctanoyl-[acyl-carrier protein] <=> trans-Oct-2-enoyl-[acp] + H2O (R04537, EC 2.3.1.86). Catalysed by fatty acid synthase subunit beta, fungi type: MYCFIDRAFT_53243.
Step 12: trans-Oct-2-enoyl-[acp] <=> Octanoyl-[acp]. Octanoyl-[acp] + NADP+ <=> trans-Oct-2-enoyl-[acp] + NADPH + H+ (R04959, EC 2.3.1.86, 1.3.1.-). Catalysed by fatty acid synthase subunit beta, fungi type: MYCFIDRAFT_53243; mitochondrial enoyl-[acyl-carrier protein] reductase / trans-2-enoyl-CoA reductase: MYCFIDRAFT_211068, MYCFIDRAFT_46226.
Step 13: Octanoyl-[acp] + Malonyl-[acyl-carrier protein] <=> 3-Oxodecanoyl-[acp]. Octanoyl-[acp] + Malonyl-[acyl-carrier protein] <=> 3-Oxodecanoyl-[acp] + CO2 + Acyl-carrier protein (R04960, EC 2.3.1.179, 2.3.1.86). Catalysed by fatty acid synthase subunit alpha, fungi type: MYCFIDRAFT_212667; 3-oxoacyl-[acyl-carrier-protein] synthase II: MYCFIDRAFT_152395.
Step 14: 3-Oxodecanoyl-[acp] <=> (3R)-3-Hydroxydecanoyl-[acyl-carrier protein]. (3R)-3-Hydroxydecanoyl-[acyl-carrier protein] + NADP+ <=> 3-Oxodecanoyl-[acp] + NADPH (R04534, EC 1.1.1.100, 2.3.1.86). Catalysed by 3-oxoacyl-[acyl-carrier protein] reductase: MYCFIDRAFT_101069, MYCFIDRAFT_134978, MYCFIDRAFT_209810, MYCFIDRAFT_210418, MYCFIDRAFT_43982; fatty acid synthase subunit alpha, fungi type: MYCFIDRAFT_212667.
Step 15: (3R)-3-Hydroxydecanoyl-[acyl-carrier protein] <=> trans-Dec-2-enoyl-[acp]. (3R)-3-Hydroxydecanoyl-[acyl-carrier protein] <=> trans-Dec-2-enoyl-[acp] + H2O (R04535, EC 2.3.1.86). Catalysed by fatty acid synthase subunit beta, fungi type: MYCFIDRAFT_53243.
Step 16: trans-Dec-2-enoyl-[acp] <=> Decanoyl-[acp]. Decanoyl-[acp] + NADP+ <=> trans-Dec-2-enoyl-[acp] + NADPH + H+ (R04962, EC 2.3.1.86, 1.3.1.-). Catalysed by fatty acid synthase subunit beta, fungi type: MYCFIDRAFT_53243; mitochondrial enoyl-[acyl-carrier protein] reductase / trans-2-enoyl-CoA reductase: MYCFIDRAFT_211068, MYCFIDRAFT_46226.
Step 17: Decanoyl-[acp] + Malonyl-[acyl-carrier protein] <=> 3-Oxododecanoyl-[acp]. Decanoyl-[acp] + Malonyl-[acyl-carrier protein] <=> 3-Oxododecanoyl-[acp] + CO2 + Acyl-carrier protein (R04963, EC 2.3.1.179, 2.3.1.86). Catalysed by fatty acid synthase subunit alpha, fungi type: MYCFIDRAFT_212667; 3-oxoacyl-[acyl-carrier-protein] synthase II: MYCFIDRAFT_152395.
Step 18: 3-Oxododecanoyl-[acp] <=> (3R)-3-Hydroxydodecanoyl-[acyl-carrier protein]. (3R)-3-Hydroxydodecanoyl-[acyl-carrier protein] + NADP+ <=> 3-Oxododecanoyl-[acp] + NADPH + H+ (R04964, EC 1.1.1.100, 2.3.1.86). Catalysed by 3-oxoacyl-[acyl-carrier protein] reductase: MYCFIDRAFT_101069, MYCFIDRAFT_134978, MYCFIDRAFT_209810, MYCFIDRAFT_210418, MYCFIDRAFT_43982; fatty acid synthase subunit alpha, fungi type: MYCFIDRAFT_212667.
Step 19: (3R)-3-Hydroxydodecanoyl-[acyl-carrier protein] <=> trans-Dodec-2-enoyl-[acp]. (3R)-3-Hydroxydodecanoyl-[acyl-carrier protein] <=> trans-Dodec-2-enoyl-[acp] + H2O (R04965, EC 2.3.1.86). Catalysed by fatty acid synthase subunit beta, fungi type: MYCFIDRAFT_53243.
Step 20: trans-Dodec-2-enoyl-[acp] <=> Dodecanoyl-[acyl-carrier protein]. Dodecanoyl-[acyl-carrier protein] + NADP+ <=> trans-Dodec-2-enoyl-[acp] + NADPH + H+ (R04725, EC 2.3.1.86, 1.3.1.-). Catalysed by fatty acid synthase subunit beta, fungi type: MYCFIDRAFT_53243; mitochondrial enoyl-[acyl-carrier protein] reductase / trans-2-enoyl-CoA reductase: MYCFIDRAFT_211068, MYCFIDRAFT_46226.
Step 21: Dodecanoyl-[acyl-carrier protein] + Malonyl-[acyl-carrier protein] <=> 3-Oxotetradecanoyl-[acp]. Dodecanoyl-[acyl-carrier protein] + Malonyl-[acyl-carrier protein] <=> 3-Oxotetradecanoyl-[acp] + CO2 + Acyl-carrier protein (R04726, EC 2.3.1.179, 2.3.1.86). Catalysed by fatty acid synthase subunit alpha, fungi type: MYCFIDRAFT_212667; 3-oxoacyl-[acyl-carrier-protein] synthase II: MYCFIDRAFT_152395.
Step 22: 3-Oxotetradecanoyl-[acp] <=> (3R)-3-Hydroxytetradecanoyl-[acyl-carrier protein]. (3R)-3-Hydroxytetradecanoyl-[acyl-carrier protein] + NADP+ <=> 3-Oxotetradecanoyl-[acp] + NADPH + H+ (R04566, EC 1.1.1.100, 2.3.1.86). Catalysed by 3-oxoacyl-[acyl-carrier protein] reductase: MYCFIDRAFT_101069, MYCFIDRAFT_134978, MYCFIDRAFT_209810, MYCFIDRAFT_210418, MYCFIDRAFT_43982; fatty acid synthase subunit alpha, fungi type: MYCFIDRAFT_212667.
Step 23: (3R)-3-Hydroxytetradecanoyl-[acyl-carrier protein] <=> trans-Tetradec-2-enoyl-[acp]. (3R)-3-Hydroxytetradecanoyl-[acyl-carrier protein] <=> trans-Tetradec-2-enoyl-[acp] + H2O (R04568, EC 2.3.1.86). Catalysed by fatty acid synthase subunit beta, fungi type: MYCFIDRAFT_53243.
Step 24: trans-Tetradec-2-enoyl-[acp] <=> Tetradecanoyl-[acp]. Tetradecanoyl-[acp] + NADP+ <=> trans-Tetradec-2-enoyl-[acp] + NADPH + H+ (R04967, EC 2.3.1.86, 1.3.1.-). Catalysed by fatty acid synthase subunit beta, fungi type: MYCFIDRAFT_53243; mitochondrial enoyl-[acyl-carrier protein] reductase / trans-2-enoyl-CoA reductase: MYCFIDRAFT_211068, MYCFIDRAFT_46226.
Step 25: Tetradecanoyl-[acp] + Malonyl-[acyl-carrier protein] <=> 3-Oxohexadecanoyl-[acp]. Tetradecanoyl-[acp] + Malonyl-[acyl-carrier protein] <=> 3-Oxohexadecanoyl-[acp] + CO2 + Acyl-carrier protein (R04968, EC 2.3.1.179, 2.3.1.86). Catalysed by fatty acid synthase subunit alpha, fungi type: MYCFIDRAFT_212667; 3-oxoacyl-[acyl-carrier-protein] synthase II: MYCFIDRAFT_152395.
Step 26: 3-Oxohexadecanoyl-[acp] <=> (3R)-3-Hydroxypalmitoyl-[acyl-carrier protein]. (3R)-3-Hydroxypalmitoyl-[acyl-carrier protein] + NADP+ <=> 3-Oxohexadecanoyl-[acp] + NADPH + H+ (R04543, EC 1.1.1.100, 2.3.1.86). Catalysed by 3-oxoacyl-[acyl-carrier protein] reductase: MYCFIDRAFT_101069, MYCFIDRAFT_134978, MYCFIDRAFT_209810, MYCFIDRAFT_210418, MYCFIDRAFT_43982; fatty acid synthase subunit alpha, fungi type: MYCFIDRAFT_212667.
Step 27: (3R)-3-Hydroxypalmitoyl-[acyl-carrier protein] <=> trans-Hexadec-2-enoyl-[acp]. (3R)-3-Hydroxypalmitoyl-[acyl-carrier protein] <=> trans-Hexadec-2-enoyl-[acp] + H2O (R04544, EC 2.3.1.86). Catalysed by fatty acid synthase subunit beta, fungi type: MYCFIDRAFT_53243.
Step 28: trans-Hexadec-2-enoyl-[acp] <=> Hexadecanoyl-[acp]. Hexadecanoyl-[acp] + NADP+ <=> trans-Hexadec-2-enoyl-[acp] + NADPH + H+ (R04970, EC 2.3.1.86, 1.3.1.-). Catalysed by fatty acid synthase subunit beta, fungi type: MYCFIDRAFT_53243; mitochondrial enoyl-[acyl-carrier protein] reductase / trans-2-enoyl-CoA reductase: MYCFIDRAFT_211068, MYCFIDRAFT_46226.

[beta-Oxidation (module M00087, complete in this genome)]
Step 1: Palmitoyl-CoA <=> trans-Hexadec-2-enoyl-CoA. Palmitoyl-CoA + FAD <=> trans-Hexadec-2-enoyl-CoA + FADH2 (R01279, EC 1.3.3.6, 1.3.8.7). Catalysed by acyl-CoA oxidase: MYCFIDRAFT_210972, MYCFIDRAFT_28800; acyl-CoA dehydrogenase: MYCFIDRAFT_49652, MYCFIDRAFT_64665, MYCFIDRAFT_64696, MYCFIDRAFT_83213.
Step 2: trans-Hexadec-2-enoyl-CoA <=> (S)-3-Hydroxyhexadecanoyl-CoA. (S)-3-Hydroxyhexadecanoyl-CoA <=> trans-Hexadec-2-enoyl-CoA + H2O (R04738, EC 4.2.1.17). Catalysed by enoyl-CoA hydratase: MYCFIDRAFT_146595.
Step 3: (S)-3-Hydroxyhexadecanoyl-CoA <=> 3-Oxopalmitoyl-CoA. (S)-3-Hydroxyhexadecanoyl-CoA + NAD+ <=> 3-Oxopalmitoyl-CoA + NADH + H+ (R04737, EC 1.1.1.35). Catalysed by 3-hydroxyacyl-CoA dehydrogenase: MYCFIDRAFT_134610.
Step 4: 3-Oxopalmitoyl-CoA <=> Tetradecanoyl-CoA + Acetyl-CoA. Tetradecanoyl-CoA + Acetyl-CoA <=> CoA + 3-Oxopalmitoyl-CoA (R03991, EC 2.3.1.16). Catalysed by acetyl-CoA acyltransferase 1: MYCFIDRAFT_210863, MYCFIDRAFT_46096, MYCFIDRAFT_53449, MYCFIDRAFT_79474.
Step 5: Tetradecanoyl-CoA <=> trans-Tetradec-2-enoyl-CoA. Tetradecanoyl-CoA + FAD <=> trans-Tetradec-2-enoyl-CoA + FADH2 (R03990, EC 1.3.3.6, 1.3.8.7). Catalysed by acyl-CoA oxidase: MYCFIDRAFT_210972, MYCFIDRAFT_28800; acyl-CoA dehydrogenase: MYCFIDRAFT_49652, MYCFIDRAFT_64665, MYCFIDRAFT_64696, MYCFIDRAFT_83213.
Step 6: trans-Tetradec-2-enoyl-CoA <=> (S)-3-Hydroxytetradecanoyl-CoA. (S)-3-Hydroxytetradecanoyl-CoA <=> trans-Tetradec-2-enoyl-CoA + H2O (R04740, EC 4.2.1.17). Catalysed by enoyl-CoA hydratase: MYCFIDRAFT_146595.
Step 7: (S)-3-Hydroxytetradecanoyl-CoA <=> 3-Oxotetradecanoyl-CoA. (S)-3-Hydroxytetradecanoyl-CoA + NAD+ <=> 3-Oxotetradecanoyl-CoA + NADH (R04739, EC 1.1.1.35). Catalysed by 3-hydroxyacyl-CoA dehydrogenase: MYCFIDRAFT_134610.
Step 8: 3-Oxotetradecanoyl-CoA <=> Lauroyl-CoA + Acetyl-CoA. Lauroyl-CoA + Acetyl-CoA <=> CoA + 3-Oxotetradecanoyl-CoA (R03858, EC 2.3.1.16). Catalysed by acetyl-CoA acyltransferase 1: MYCFIDRAFT_210863, MYCFIDRAFT_46096, MYCFIDRAFT_53449, MYCFIDRAFT_79474.
Step 9: Lauroyl-CoA <=> 2-trans-Dodecenoyl-CoA. Lauroyl-CoA + FAD <=> 2-trans-Dodecenoyl-CoA + FADH2 (R03857, EC 1.3.3.6, 1.3.8.7). Catalysed by acyl-CoA oxidase: MYCFIDRAFT_210972, MYCFIDRAFT_28800; acyl-CoA dehydrogenase: MYCFIDRAFT_49652, MYCFIDRAFT_64665, MYCFIDRAFT_64696, MYCFIDRAFT_83213.
Step 10: 2-trans-Dodecenoyl-CoA <=> (S)-3-Hydroxydodecanoyl-CoA. (S)-3-Hydroxydodecanoyl-CoA <=> 2-trans-Dodecenoyl-CoA + H2O (R04170, EC 4.2.1.17). Catalysed by enoyl-CoA hydratase: MYCFIDRAFT_146595.
Step 11: (S)-3-Hydroxydodecanoyl-CoA <=> 3-Oxododecanoyl-CoA. (S)-3-Hydroxydodecanoyl-CoA + NAD+ <=> 3-Oxododecanoyl-CoA + NADH + H+ (R04741, EC 1.1.1.35). Catalysed by 3-hydroxyacyl-CoA dehydrogenase: MYCFIDRAFT_134610.
Step 12: 3-Oxododecanoyl-CoA <=> Decanoyl-CoA + Acetyl-CoA. Decanoyl-CoA + Acetyl-CoA <=> CoA + 3-Oxododecanoyl-CoA (R04742, EC 2.3.1.16). Catalysed by acetyl-CoA acyltransferase 1: MYCFIDRAFT_210863, MYCFIDRAFT_46096, MYCFIDRAFT_53449, MYCFIDRAFT_79474.
Step 13: Decanoyl-CoA <=> trans-Dec-2-enoyl-CoA. Decanoyl-CoA + FAD <=> trans-Dec-2-enoyl-CoA + FADH2 (R04754, EC 1.3.3.6, 1.3.8.7). Catalysed by acyl-CoA oxidase: MYCFIDRAFT_210972, MYCFIDRAFT_28800; acyl-CoA dehydrogenase: MYCFIDRAFT_49652, MYCFIDRAFT_64665, MYCFIDRAFT_64696, MYCFIDRAFT_83213.
Step 14: trans-Dec-2-enoyl-CoA <=> (S)-Hydroxydecanoyl-CoA. (S)-Hydroxydecanoyl-CoA <=> trans-Dec-2-enoyl-CoA + H2O (R04744, EC 4.2.1.17). Catalysed by enoyl-CoA hydratase: MYCFIDRAFT_146595.
Step 15: (S)-Hydroxydecanoyl-CoA <=> 3-Oxodecanoyl-CoA. (S)-Hydroxydecanoyl-CoA + NAD+ <=> 3-Oxodecanoyl-CoA + NADH + H+ (R04743, EC 1.1.1.35). Catalysed by 3-hydroxyacyl-CoA dehydrogenase: MYCFIDRAFT_134610.
Step 16: 3-Oxodecanoyl-CoA <=> Octanoyl-CoA + Acetyl-CoA. Octanoyl-CoA + Acetyl-CoA <=> CoA + 3-Oxodecanoyl-CoA (R03778, EC 2.3.1.16). Catalysed by acetyl-CoA acyltransferase 1: MYCFIDRAFT_210863, MYCFIDRAFT_46096, MYCFIDRAFT_53449, MYCFIDRAFT_79474.
Step 17: Octanoyl-CoA <=> trans-Oct-2-enoyl-CoA. Octanoyl-CoA + FAD <=> trans-Oct-2-enoyl-CoA + FADH2 (R03777, EC 1.3.3.6, 1.3.8.7). Catalysed by acyl-CoA oxidase: MYCFIDRAFT_210972, MYCFIDRAFT_28800; acyl-CoA dehydrogenase: MYCFIDRAFT_49652, MYCFIDRAFT_64665, MYCFIDRAFT_64696, MYCFIDRAFT_83213.
Step 18: trans-Oct-2-enoyl-CoA <=> (S)-3-Hydroxyoctanoyl-CoA. (S)-3-Hydroxyoctanoyl-CoA <=> trans-Oct-2-enoyl-CoA + H2O (R04746, EC 4.2.1.17). Catalysed by enoyl-CoA hydratase: MYCFIDRAFT_146595.
Step 19: (S)-3-Hydroxyoctanoyl-CoA <=> 3-Oxooctanoyl-CoA. (S)-3-Hydroxyoctanoyl-CoA + NAD+ <=> 3-Oxooctanoyl-CoA + NADH + H+ (R04745, EC 1.1.1.35). Catalysed by 3-hydroxyacyl-CoA dehydrogenase: MYCFIDRAFT_134610.
Step 20: 3-Oxooctanoyl-CoA <=> Hexanoyl-CoA + Acetyl-CoA. Hexanoyl-CoA + Acetyl-CoA <=> CoA + 3-Oxooctanoyl-CoA (R04747, EC 2.3.1.16). Catalysed by acetyl-CoA acyltransferase 1: MYCFIDRAFT_210863, MYCFIDRAFT_46096, MYCFIDRAFT_53449, MYCFIDRAFT_79474.
Step 21: Hexanoyl-CoA <=> trans-Hex-2-enoyl-CoA. Hexanoyl-CoA + FAD <=> trans-Hex-2-enoyl-CoA + FADH2 (R04751, EC 1.3.3.6, 1.3.8.5, 1.3.8.7). Catalysed by acyl-CoA oxidase: MYCFIDRAFT_210972, MYCFIDRAFT_28800; acyl-CoA dehydrogenase: MYCFIDRAFT_49652, MYCFIDRAFT_64665, MYCFIDRAFT_64696, MYCFIDRAFT_83213; short-chain 2-methylacyl-CoA dehydrogenase: MYCFIDRAFT_58199.
Step 22: trans-Hex-2-enoyl-CoA <=> (S)-Hydroxyhexanoyl-CoA. (S)-Hydroxyhexanoyl-CoA <=> trans-Hex-2-enoyl-CoA + H2O (R04749, EC 4.2.1.17). Catalysed by enoyl-CoA hydratase: MYCFIDRAFT_146595.
Step 23: (S)-Hydroxyhexanoyl-CoA <=> 3-Oxohexanoyl-CoA. (S)-Hydroxyhexanoyl-CoA + NAD+ <=> 3-Oxohexanoyl-CoA + NADH + H+ (R04748, EC 1.1.1.35). Catalysed by 3-hydroxyacyl-CoA dehydrogenase: MYCFIDRAFT_134610.
Step 24: 3-Oxohexanoyl-CoA <=> Butanoyl-CoA + Acetyl-CoA. Acetyl-CoA + Butanoyl-CoA <=> CoA + 3-Oxohexanoyl-CoA (R01177, EC 2.3.1.16, 2.3.1.9). Catalysed by acetyl-CoA C-acetyltransferase: MYCFIDRAFT_212313, MYCFIDRAFT_59048; acetyl-CoA acyltransferase 1: MYCFIDRAFT_210863, MYCFIDRAFT_46096, MYCFIDRAFT_53449, MYCFIDRAFT_79474.
Step 25: Butanoyl-CoA <=> Crotonoyl-CoA. Butanoyl-CoA + FAD <=> FADH2 + Crotonoyl-CoA (R01175, EC 1.3.3.6, 1.3.8.7). Catalysed by acyl-CoA oxidase: MYCFIDRAFT_210972, MYCFIDRAFT_28800; acyl-CoA dehydrogenase: MYCFIDRAFT_49652, MYCFIDRAFT_64665, MYCFIDRAFT_64696, MYCFIDRAFT_83213; short-chain 2-methylacyl-CoA dehydrogenase: MYCFIDRAFT_58199.
Step 26: Crotonoyl-CoA <=> (S)-3-Hydroxybutanoyl-CoA. (S)-3-Hydroxybutanoyl-CoA <=> Crotonoyl-CoA + H2O (R03026, EC 4.2.1.17). Catalysed by enoyl-CoA hydratase: MYCFIDRAFT_146595.
Step 27: (S)-3-Hydroxybutanoyl-CoA <=> Acetoacetyl-CoA. (S)-3-Hydroxybutanoyl-CoA + NAD+ <=> Acetoacetyl-CoA + NADH + H+ (R01975, EC 1.1.1.35). Catalysed by 3-hydroxyacyl-CoA dehydrogenase: MYCFIDRAFT_134610.
Step 28: Acetoacetyl-CoA <=> Acetyl-CoA. 2 Acetyl-CoA <=> CoA + Acetoacetyl-CoA (R00238, EC 2.3.1.16, 2.3.1.9). Catalysed by acetyl-CoA C-acetyltransferase: MYCFIDRAFT_212313, MYCFIDRAFT_59048; acetyl-CoA acyltransferase 1: MYCFIDRAFT_210863, MYCFIDRAFT_46096, MYCFIDRAFT_53449, MYCFIDRAFT_79474.

[Ergocalciferol biosynthesis, FPP => ergosterol/ergocalciferol (module M00102, complete in this genome)]
Step 1: trans,trans-Farnesyl diphosphate <=> Presqualene diphosphate. 2 trans,trans-Farnesyl diphosphate <=> Diphosphate + Presqualene diphosphate (R00702, EC 2.5.1.21). Catalysed by farnesyl-diphosphate farnesyltransferase: MYCFIDRAFT_26282.
Step 2: Presqualene diphosphate <=> Squalene. Presqualene diphosphate + NADPH + H+ <=> Diphosphate + Squalene + NADP+ (R02872, EC 2.5.1.21). Catalysed by farnesyl-diphosphate farnesyltransferase: MYCFIDRAFT_26282.
Step 3: Squalene <=> (S)-2,3-Epoxysqualene. Squalene + Oxygen + [Reduced NADPH---hemoprotein reductase] <=> (S)-2,3-Epoxysqualene + [Oxidized NADPH---hemoprotein reductase] + H2O (R02874, EC 1.14.14.17). Catalysed by squalene monooxygenase: MYCFIDRAFT_203278.
Step 4: (S)-2,3-Epoxysqualene <=> Lanosterol (R03199, EC 5.4.99.7). Catalysed by lanosterol synthase: MYCFIDRAFT_32198.
Step 5: Lanosterol <=> 4,4-Dimethyl-5alpha-cholesta-8,14,24-trien-3beta-ol. Lanosterol + 3 [Reduced NADPH---hemoprotein reductase] + 3 Oxygen <=> 4,4-Dimethyl-5alpha-cholesta-8,14,24-trien-3beta-ol + Formate + 3 [Oxidized NADPH---hemoprotein reductase] + 4 H2O (R05640, EC 1.14.14.154). Catalysed by sterol 14alpha-demethylase: CYP51 (MYCFIDRAFT_30715).
Step 6: 4,4-Dimethyl-5alpha-cholesta-8,14,24-trien-3beta-ol <=> 14-Demethyllanosterol. 14-Demethyllanosterol + NADP+ <=> 4,4-Dimethyl-5alpha-cholesta-8,14,24-trien-3beta-ol + NADPH + H+ (R05639, EC 1.3.1.70). Catalysed by Delta14-sterol reductase: ERG4 (MYCFIDRAFT_26731).
Step 7: 14-Demethyllanosterol <=> 4alpha-Methylzymosterol-4-carboxylate. 14-Demethyllanosterol + 6 Ferrocytochrome b5 + 3 Oxygen + 6 H+ <=> 4alpha-Methylzymosterol-4-carboxylate + 6 Ferricytochrome b5 + 4 H2O (R07509, EC 1.14.18.9). Catalysed by methylsterol monooxygenase: MYCFIDRAFT_129730.
Step 8: 4alpha-Methylzymosterol-4-carboxylate <=> 3-Keto-4-methylzymosterol. 4alpha-Methylzymosterol-4-carboxylate + NADP+ <=> 3-Keto-4-methylzymosterol + NADPH + H+ + CO2 (R07494, EC 1.1.1.170). Catalysed by sterol-4alpha-carboxylate 3-dehydrogenase (decarboxylating): MYCFIDRAFT_27681, MYCFIDRAFT_31190.
Step 9: 3-Keto-4-methylzymosterol <=> 4alpha-Methylzymosterol. 3-Keto-4-methylzymosterol + NADPH + H+ <=> 4alpha-Methylzymosterol + NADP+ (R07495, EC 1.1.1.270). Catalysed by 3-keto steroid reductase: MYCFIDRAFT_82835.
Step 10: 4alpha-Methylzymosterol <=> 4alpha-Carboxy-5alpha-cholesta-8,24-dien-3beta-ol. 4alpha-Methylzymosterol + 6 Ferrocytochrome b5 + 3 Oxygen + 6 H+ <=> 4alpha-Carboxy-5alpha-cholesta-8,24-dien-3beta-ol + 6 Ferricytochrome b5 + 4 H2O (R12403, EC 1.14.18.9). Catalysed by methylsterol monooxygenase: MYCFIDRAFT_129730.
Step 11: 4alpha-Carboxy-5alpha-cholesta-8,24-dien-3beta-ol <=> Zymosterone. 4alpha-Carboxy-5alpha-cholesta-8,24-dien-3beta-ol + NADP+ <=> Zymosterone + NADPH + H+ + CO2 (R12404, EC 1.1.1.170). Catalysed by sterol-4alpha-carboxylate 3-dehydrogenase (decarboxylating): MYCFIDRAFT_27681, MYCFIDRAFT_31190.
Step 12: Zymosterone <=> Zymosterol. Zymosterone + NADPH + H+ <=> Zymosterol + NADP+ (R12405, EC 1.1.1.270). Catalysed by 3-keto steroid reductase: MYCFIDRAFT_82835.
Step 13: Zymosterol <=> Fecosterol. S-Adenosyl-L-methionine + Zymosterol <=> S-Adenosyl-L-homocysteine + Fecosterol (R04427, EC 2.1.1.41). Catalysed by sterol 24-C-methyltransferase: MYCFIDRAFT_33221, MYCFIDRAFT_64115, MYCFIDRAFT_84237.
Step 14: Fecosterol <=> Episterol (R07497). Catalysed by C-8 sterol isomerase: MYCFIDRAFT_35720.
Step 15: Episterol <=> 5-Dehydroepisterol. Episterol + 2 Ferrocytochrome b5 + Oxygen + 2 H+ <=> 5-Dehydroepisterol + 2 Ferricytochrome b5 + 2 H2O (R07491, EC 1.14.19.20). Catalysed by Delta7-sterol 5-desaturase: MYCFIDRAFT_32401.
Step 16: 5-Dehydroepisterol <=> Ergosta-5,7,22,24(28)-tetraen-3beta-ol. 5-Dehydroepisterol + NADPH + H+ + Oxygen <=> Ergosta-5,7,22,24(28)-tetraen-3beta-ol + NADP+ + 2 H2O (R07506, EC 1.14.19.41). Catalysed by sterol 22-desaturase: MYCFIDRAFT_49450.
Step 17: Ergosta-5,7,22,24(28)-tetraen-3beta-ol <=> Ergosterol. Ergosterol + NADP+ <=> Ergosta-5,7,22,24(28)-tetraen-3beta-ol + NADPH + H+ (R05641, EC 1.3.1.71). Catalysed by Delta24(24(1))-sterol reductase: MYCFIDRAFT_30104.
Step 18: Ergosterol <=> Vitamin D2. Ergosterol + hn <=> Vitamin D2 (R03677). Non-enzymatic.

[N-glycan precursor biosynthesis (module M00055, complete in this genome)]
Step 1: Dolichyl phosphate <=> N-Acetyl-D-glucosaminyldiphosphodolichol. UDP-N-acetyl-alpha-D-glucosamine + Dolichyl phosphate <=> UMP + N-Acetyl-D-glucosaminyldiphosphodolichol (R05969, EC 2.7.8.15). Catalysed by UDP-N-acetylglucosamine--dolichyl-phosphate N-acetylglucosaminephosphotransferase: MYCFIDRAFT_79672.
Step 2: N-Acetyl-D-glucosaminyldiphosphodolichol <=> N,N'-Chitobiosyldiphosphodolichol. UDP-N-acetyl-D-glucosamine + N-Acetyl-D-glucosaminyldiphosphodolichol <=> UDP + N,N'-Chitobiosyldiphosphodolichol (R05970, EC 2.4.1.141). Catalysed by beta-1,4-N-acetylglucosaminyltransferase: MYCFIDRAFT_61030; beta-1,4-N-acetylglucosaminyltransferase: MYCFIDRAFT_153060.
Step 3: N,N'-Chitobiosyldiphosphodolichol <=> (GlcNAc)2 (Man)1 (PP-Dol)1. GDP-D-mannose + N,N'-Chitobiosyldiphosphodolichol <=> GDP + G00003 (R05972, EC 2.4.1.142). Catalysed by beta-1,4-mannosyltransferase: MYCFIDRAFT_28456.
Step 4: (GlcNAc)2 (Man)1 (PP-Dol)1 <=> (GlcNAc)2 (Man)2 (PP-Dol)1. GDP-D-mannose + G00003 <=> GDP + G00004 (R05973, EC 2.4.1.132). Catalysed by alpha-1,3/alpha-1,6-mannosyltransferase: MYCFIDRAFT_190600.
Step 5: (GlcNAc)2 (Man)2 (PP-Dol)1 <=> (GlcNAc)2 (Man)3 (PP-Dol)1. GDP-D-mannose + G00004 <=> GDP + G00005 (R06238, EC 2.4.1.257). Catalysed by alpha-1,3/alpha-1,6-mannosyltransferase: MYCFIDRAFT_190600.
Step 6: (GlcNAc)2 (Man)3 (PP-Dol)1 <=> (GlcNAc)2 (Man)4 (PP-Dol)1. G00005 + GDP-D-mannose <=> G10526 + GDP (R06127, EC 2.4.1.131). Catalysed by alpha-1,2-mannosyltransferase: MYCFIDRAFT_133997.
Step 7: (GlcNAc)2 (Man)4 (PP-Dol)1 <=> (GlcNAc)2 (Man)5 (PP-Dol)1. G10526 + GDP-D-mannose <=> G00006 + GDP (R06128, EC 2.4.1.131). Catalysed by alpha-1,2-mannosyltransferase: MYCFIDRAFT_133997.
Step 8: (GlcNAc)2 (Man)5 (PP-Dol)1 <=> (GlcNAc)2 (Man)6 (PP-Dol)1. Dolichyl phosphate D-mannose + G00006 <=> Dolichyl phosphate + G10595 (R06258, EC 2.4.1.258). Catalysed by alpha-1,3-mannosyltransferase: MYCFIDRAFT_190681.
Step 9: (GlcNAc)2 (Man)6 (PP-Dol)1 <=> (GlcNAc)2 (Man)7 (PP-Dol)1. Dolichyl phosphate D-mannose + G10595 <=> Dolichyl phosphate + G10596 (R06259, EC 2.4.1.259). Catalysed by alpha-1,2-mannosyltransferase: MYCFIDRAFT_204153.
Step 10: (GlcNAc)2 (Man)7 (PP-Dol)1 <=> (GlcNAc)2 (Man)8 (PP-Dol)1. Dolichyl phosphate D-mannose + G10596 <=> Dolichyl phosphate + G10597 (R06260, EC 2.4.1.260). Catalysed by alpha-1,6-mannosyltransferase: MYCFIDRAFT_34652.
Step 11: (GlcNAc)2 (Man)8 (PP-Dol)1 <=> (GlcNAc)2 (Man)9 (PP-Dol)1. Dolichyl phosphate D-mannose + G10597 <=> Dolichyl phosphate + G00007 (R06261, EC 2.4.1.261). Catalysed by alpha-1,2-mannosyltransferase: MYCFIDRAFT_204153.
Step 12: From the substrate of step 1: Dolichyl phosphate <=> Dolichyl beta-D-glucosyl phosphate. UDP-glucose + Dolichyl phosphate <=> UDP + Dolichyl beta-D-glucosyl phosphate (R01005, EC 2.4.1.117). Catalysed by dolichyl-phosphate beta-glucosyltransferase: MYCFIDRAFT_187856.
Step 13: Dolichyl beta-D-glucosyl phosphate + (GlcNAc)2 (Man)9 (PP-Dol)1 <=> (Glc)1 (GlcNAc)2 (Man)9 (PP-Dol)1. Dolichyl D-glucosyl phosphate + G00007 <=> Dolichyl phosphate + G10598 (R06262, EC 2.4.1.267). Catalysed by alpha-1,3-glucosyltransferase: MYCFIDRAFT_210052.
Step 14: (Glc)1 (GlcNAc)2 (Man)9 (PP-Dol)1 <=> (Glc)2 (GlcNAc)2 (Man)9 (PP-Dol)1. Dolichyl D-glucosyl phosphate + G10598 <=> Dolichyl phosphate + G10599 (R06263, EC 2.4.1.265). Catalysed by alpha-1,3-glucosyltransferase: MYCFIDRAFT_60623.
Step 15: (Glc)2 (GlcNAc)2 (Man)9 (PP-Dol)1 <=> (Glc)3 (GlcNAc)2 (Man)9 (PP-Dol)1. Dolichyl D-glucosyl phosphate + G10599 <=> Dolichyl phosphate + G00008 (R06264, EC 2.4.1.256). Catalysed by alpha-1,2-glucosyltransferase: MYCFIDRAFT_41825.

[Citrate cycle (TCA cycle, Krebs cycle) (module M00009, complete in this genome)]
Step 1: Acetyl-CoA + Oxaloacetate <=> Citrate. Citrate + CoA <=> Acetyl-CoA + H2O + Oxaloacetate (R00351, EC 2.3.3.1, 2.3.3.5). Catalysed by citrate synthase: MYCFIDRAFT_53988, MYCFIDRAFT_71489.
Step 2: Citrate <=> Isocitrate. Citrate <=> cis-Aconitate + H2O (R01325, EC 4.2.1.3). Catalysed by aconitate hydratase: MYCFIDRAFT_212542. Then: Isocitrate <=> cis-Aconitate + H2O (R01900, EC 4.2.1.3). Catalysed by aconitate hydratase: MYCFIDRAFT_212542. Alternatively: Citrate <=> Isocitrate (R01324, EC 4.2.1.3). Catalysed by aconitate hydratase: MYCFIDRAFT_212542.
Step 3: Isocitrate <=> 2-Oxoglutarate. Isocitrate + NADP+ <=> Oxalosuccinate + NADPH + H+ (R01899, EC 1.1.1.42). Catalysed by isocitrate dehydrogenase: MYCFIDRAFT_64238. Then: Oxalosuccinate <=> 2-Oxoglutarate + CO2 (R00268, EC 1.1.1.42). Catalysed by isocitrate dehydrogenase: MYCFIDRAFT_64238. Alternatively: Isocitrate + NADP+ <=> 2-Oxoglutarate + CO2 + NADPH + H+ (R00267, EC 1.1.1.42). Catalysed by isocitrate dehydrogenase: MYCFIDRAFT_64238. Alternatively: Isocitrate + NAD+ <=> 2-Oxoglutarate + CO2 + NADH + H+ (R00709, EC 1.1.1.41). Catalysed by isocitrate dehydrogenase (NAD+): MYCFIDRAFT_211897, MYCFIDRAFT_88249.
Step 4: 2-Oxoglutarate + Enzyme N6-(lipoyl)lysine => [Dihydrolipoyllysine-residue succinyltransferase] S-succinyldihydrolipoyllysine. 2-Oxoglutarate + Thiamin diphosphate <=> 3-Carboxy-1-hydroxypropyl-ThPP + CO2 (R00621, EC 1.2.4.2). Catalysed by 2-oxoglutarate dehydrogenase E1 component: MYCFIDRAFT_152624. Then: 3-Carboxy-1-hydroxypropyl-ThPP + Enzyme N6-(lipoyl)lysine <=> [Dihydrolipoyllysine-residue succinyltransferase] S-succinyldihydrolipoyllysine + Thiamin diphosphate (R03316, EC 1.2.4.2). Catalysed by 2-oxoglutarate dehydrogenase E1 component: MYCFIDRAFT_152624. Alternatively: 2-Oxoglutarate + Enzyme N6-(lipoyl)lysine <=> [Dihydrolipoyllysine-residue succinyltransferase] S-succinyldihydrolipoyllysine + CO2 (R01700, EC 1.2.4.2). Catalysed by 2-oxoglutarate dehydrogenase E1 component: MYCFIDRAFT_152624.
Step 5: [Dihydrolipoyllysine-residue succinyltransferase] S-succinyldihydrolipoyllysine => Succinyl-CoA + Enzyme N6-(dihydrolipoyl)lysine. Succinyl-CoA + Enzyme N6-(dihydrolipoyl)lysine <=> CoA + [Dihydrolipoyllysine-residue succinyltransferase] S-succinyldihydrolipoyllysine (R02570, EC 2.3.1.61). Catalysed by 2-oxoglutarate dehydrogenase E2 component (dihydrolipoamide succinyltransferase): MYCFIDRAFT_184029.
Step 6: Enzyme N6-(dihydrolipoyl)lysine <=> Enzyme N6-(lipoyl)lysine. Enzyme N6-(dihydrolipoyl)lysine + NAD+ <=> Enzyme N6-(lipoyl)lysine + NADH + H+ (R07618, EC 1.8.1.4). Catalysed by dihydrolipoyl dehydrogenase: MYCFIDRAFT_49180.
Step 7: Succinyl-CoA <=> Succinate. GTP + Succinate + CoA <=> GDP + Orthophosphate + Succinyl-CoA (R00432, EC 6.2.1.4). Catalysed by succinyl-CoA synthetase alpha subunit: MYCFIDRAFT_209780, MYCFIDRAFT_59554; succinyl-CoA synthetase beta subunit: MYCFIDRAFT_209837. Alternatively: ITP + Succinate + CoA <=> IDP + Orthophosphate + Succinyl-CoA (R00727, EC 6.2.1.4). Catalysed by succinyl-CoA synthetase alpha subunit: MYCFIDRAFT_209780, MYCFIDRAFT_59554; succinyl-CoA synthetase beta subunit: MYCFIDRAFT_209837.
Step 8: Succinate <=> Fumarate. Quinone + Succinate <=> Hydroquinone + Fumarate (R02164, EC 1.3.5.1). Catalysed by succinate dehydrogenase (ubiquinone) flavoprotein subunit: MYCFIDRAFT_201332, MYCFIDRAFT_87948; succinate dehydrogenase (ubiquinone) iron-sulfur subunit: MYCFIDRAFT_51773; succinate dehydrogenase (ubiquinone) cytochrome b560 subunit: MYCFIDRAFT_72469, MYCFIDRAFT_7820; succinate dehydrogenase (ubiquinone) membrane anchor subunit: MYCFIDRAFT_50482.
Step 9: Fumarate <=> (S)-Malate. (S)-Malate <=> Fumarate + H2O (R01082, EC 4.2.1.2). Catalysed by fumarate hydratase, class II: MYCFIDRAFT_149663.
Step 10: (S)-Malate <=> Oxaloacetate. (S)-Malate + NAD+ <=> Oxaloacetate + NADH + H+ (R00342, EC 1.1.1.37). Catalysed by malate dehydrogenase: MYCFIDRAFT_188930, MYCFIDRAFT_88245.

[Valine/isoleucine biosynthesis, pyruvate => valine / 2-oxobutanoate => isoleucine (module M00019, complete in this genome)]
Step 1: Pyruvate <=> (S)-2-Acetolactate. (S)-2-Acetolactate + CO2 <=> 2 Pyruvate (R00226, EC 2.2.1.6). Catalysed by acetolactate synthase I/II/III large subunit: MYCFIDRAFT_35395, MYCFIDRAFT_35846; acetolactate synthase I/III small subunit: MYCFIDRAFT_53188.
Step 2: (S)-2-Acetolactate <=> 3-Hydroxy-3-methyl-2-oxobutanoic acid (R05071, EC 1.1.1.86). Catalysed by ketol-acid reductoisomerase: MYCFIDRAFT_71129.
Step 3: 3-Hydroxy-3-methyl-2-oxobutanoic acid => (R)-2,3-Dihydroxy-3-methylbutanoate. (R)-2,3-Dihydroxy-3-methylbutanoate + NADP+ <=> 3-Hydroxy-3-methyl-2-oxobutanoic acid + NADPH + H+ (R04440, EC 1.1.1.86). Catalysed by ketol-acid reductoisomerase: MYCFIDRAFT_71129.
- Alternative to steps 2-3: (S)-2-Acetolactate => (R)-2,3-Dihydroxy-3-methylbutanoate. (R)-2,3-Dihydroxy-3-methylbutanoate + NADP+ <=> (S)-2-Acetolactate + NADPH + H+ (R04439, EC 1.1.1.86). Catalysed by ketol-acid reductoisomerase: MYCFIDRAFT_71129.
Step 4: (R)-2,3-Dihydroxy-3-methylbutanoate <=> 3-Methyl-2-oxobutanoic acid. (R)-2,3-Dihydroxy-3-methylbutanoate <=> 3-Methyl-2-oxobutanoic acid + H2O (R04441, EC 4.2.1.9). Catalysed by dihydroxy-acid dehydratase: MYCFIDRAFT_187353, MYCFIDRAFT_59142.
Step 5: 3-Methyl-2-oxobutanoic acid <=> L-Valine. L-Valine + 2-Oxoglutarate <=> 3-Methyl-2-oxobutanoic acid + L-Glutamate (R01214, EC 2.6.1.42). Catalysed by branched-chain amino acid aminotransferase: MYCFIDRAFT_162874, MYCFIDRAFT_34861, MYCFIDRAFT_53873, MYCFIDRAFT_86827.
Step 6: New starting compound: 2-Oxobutanoate <=> (S)-2-Aceto-2-hydroxybutanoate. Pyruvate + 2-Oxobutanoate <=> (S)-2-Aceto-2-hydroxybutanoate + CO2 (R08648, EC 2.2.1.6). Catalysed by acetolactate synthase I/II/III large subunit: MYCFIDRAFT_35395, MYCFIDRAFT_35846; acetolactate synthase I/III small subunit: MYCFIDRAFT_53188.
